NAD metabolism in Streptococcus agalactiae STIR CD 23
Subsystem of AGORA2 Streptococcus agalactiae STIR CD 23, a genome-scale metabolic model of Streptococcus agalactiae STIR CD 23, version 2.01. It holds 14 reactions and 17 genes.

- ATP + NAD+ → ADP + H+ + NADP+ in the cytosol. NAD Kinase (EC 2.7.1.23), encoded by SAG0127_RS120335.
- dTTP + NAD+ → dTDP + H+ + NADP+ in the cytosol. NAD kinase (dTTP) (EC 2.7.1.23), encoded by SAG0127_RS120335.
- ATP + H+ + NMN → NAD+ + Diphosphate in the cytosol. nicotinamide-nucleotide adenylyltransferase (EC 2.7.7.1, 2.7.7.18), encoded by SAG0127_RS113090.
- ADP + H+ + NMN → ATP + N-Ribosylnicotinamide in the cytosol. NMN phosphatase (EC 3.1.3.2), encoded by SAG0127_RS119905.
- phosphate + N-Ribosylnicotinamide ⇌ H+ + Nicotinamide + alpha-D-Ribose 1-phosphate in the cytosol. Purine-Nucleoside Phosphorylase (EC 2.4.2.-, 2.4.2.1), encoded by (SAG0127_RS117475 or SAG0127_RS117465) or SAG0127_RS117475 or (deoD or WP_000173383.1).
- H2O + Nicotinamide → Nicotinate + Ammonium in the cytosol. nicotinamidase (EC 3.5.1.19), encoded by SAG0127_RS113030.
- H+ + Nicotinate + 5-Phospho-alpha-D-ribose 1-diphosphate → Nicotinate D-ribonucleotide + Diphosphate in the cytosol. NAPRTase (EC 2.4.2.11), encoded by QOR44_RS01680 or SAG0127_RS113675.
- ATP + H+ + Nicotinate D-ribonucleotide → Deamino-NAD+ + Diphosphate in the cytosol. Nicotinate-Nucleotide Adenylyltransferase (EC 2.7.7.1, 2.7.7.18), encoded by 1154851.3.1533_4.peg.
- ATP + Deamino-NAD+ + Ammonium → AMP + H+ + NAD+ + Diphosphate in the cytosol. NAD synthase (nh3) (EC 6.3.1.5, 6.3.5.1), encoded by 1154851.3.1420.peg.
- ATP + Deamino-NAD+ + L-glutamine + H2O → AMP + L-glutamate + H+ + NAD+ + Diphosphate in the cytosol. NAD Synthase (Glutamine-Hydrolysing) (EC 6.3.5.1), encoded by WP_001042263.1.
- 5,6-Dimethylbenzimidazole + Nicotinate D-ribonucleotide → N1-(5-Phospho-alpha-D-ribosyl)-5,6-dimethylbenzimidazole + H+ + Nicotinate in the cytosol. Nicotinate-nucleotide dimethylbenzimidazole phosphoribosyltransferase (EC 2.4.2.21), no gene assigned.
- H+ + Nicotinate + alpha-D-Ribose 1-phosphate ⇌ Nicotinate D-ribonucleoside + phosphate in the cytosol. nucleotide phosphatase (EC 2.4.2.1), encoded by (SAG0127_RS117465 or SAG0127_RS117475) or (WP_000173383.1 or deoD).
- H2O + Nicotinate D-ribonucleotide → Nicotinate D-ribonucleoside + phosphate in the cytosol. Nicotinate D-Ribonucleotide Phosphohydrolase (EC 3.1.3.-, 3.1.3.5), encoded by SAG0127_RS114335.
- Hydrogen peroxide + H+ + NADH → 2 H2O + NAD+ in the cytosol. NADH peroxidase, encoded by (SAG0127_RS116130 or WP_000137252.1 or SAG0127_RS113770) or (WP_000137252.1 or SAG0127_RS116130 or SAG0127_RS113770).